Pyrimidine metabolism in an organism or community that the file does not name
Subsystem of gapfilled_cpd00034_c0 (C-CoMP-STC/GEM-mit1002), a genome-scale metabolic model of an organism or community that the file does not name. It holds 71 reactions and 32 genes.
The model file names no subsystems; reactions are grouped by the subsystem or pathway that their identifiers have in BiGG, VMH, KEGG or MetaCyc, so a group may be only a fragment of its pathway.

reaction | equation | compartment | EC | gene rule | PMID
rxn00364_c0: ATP:CMP phosphotransferase | ATP + CMP + H+ ⇌ ADP + CDP | cytosol | 2.7.4.14, 2.7.4.25 | 2105 | -
rxn00366_c0: CDP phosphohydrolase | H2O + CDP → Phosphate + CMP + 2 H+ | cytosol | 3.6.1.5, 3.6.1.6 | 476 | -
rxn06076_c0: 2'-Deoxycytidine diphosphate:oxidized-thioredoxin 2'-oxidoreductase | CDP + trdrd → H2O + dCDP + trdox | cytosol | 1.17.4.1 | 2111 or 2110 | -
rxn01673_c0: ATP:dCDP phosphotransferase | ATP + dCDP ⇌ ADP + dCTP | cytosol | 2.7.4.6 | 2695 | -
rxn01705_c0: dCTP:cytidine 5'-phosphotransferase | dCTP + Cytidine ⇌ CMP + H+ + dCDP | cytosol | 2.7.1.48 | 3386 | -
rxn01219_c0: ATP:dCMP phosphotransferase | ATP + H+ + dCMP ⇌ ADP + dCDP | cytosol | 2.7.4.14, 2.7.4.25 | 2105 | -
rxn01674_c0: dCTP:uridine 5'-phosphotransferase | Uridine + dCTP ⇌ H+ + UMP + dCDP | cytosol | 2.7.1.48 | 3386 | -
rxn01129_c0: dATP:uridine 5'-phosphotransferase | dATP + Uridine ⇌ H+ + UMP + dADP | cytosol | 2.7.1.48 | 3386 | -
rxn00708_c0: Uridine 5'-monophosphate phosphohydrolase | H2O + UMP → Phosphate + Uridine | cytosol | 3.1.3.5 | 849 or 498 or 684 | -
rxn01516_c0: dTTP:uridine 5'-phosphotransferase | Uridine + TTP → H+ + UMP + dTDP | cytosol | 2.7.1.48 | 3386 | -
rxn01370_c0: dGTP:uridine 5'-phosphotransferase | dGTP + Uridine ⇌ H+ + UMP + dGDP | cytosol | 2.7.1.48 | 3386 | -
rxn00119_c0: ATP:UMP phosphotransferase | ATP + H+ + UMP ⇌ ADP + UDP | cytosol | 2.7.4.14, 2.7.4.22, 2.7.4.4 | 980 | -
rxn01679_c0: dUTP:uridine 5'-phosphotransferase | Uridine + dUTP ⇌ H+ + UMP + dUDP | cytosol | 2.7.1.48 | 3386 | -
rxn00715_c0: ITP:uridine 5'-phosphotransferase | ITP + Uridine ⇌ H+ + IDP + UMP | cytosol | 2.7.1.48 | 3386 | -
rxn00707_c0: ITP:cytidine 5'-phosphotransferase | ITP + Cytidine ⇌ CMP + H+ + IDP | cytosol | 2.7.1.48 | 3386 | -
rxn01706_c0: dUTP:cytidine 5'-phosphotransferase | dUTP + Cytidine ⇌ CMP + H+ + dUDP | cytosol | 2.7.1.48 | 3386 | -
rxn01678_c0: ATP:dUDP phosphotransferase | ATP + dUDP ⇌ ADP + dUTP | cytosol | 2.7.4.6 | 2695 | -
rxn01517_c0: ATP:dUMP phosphotransferase | ATP + H+ + dUMP ⇌ ADP + dUDP | cytosol | 2.7.4.4, 2.7.4.9 | 1669 | -
rxn01510_c0: dGTP:cytidine 5'-phosphotransferase | dGTP + Cytidine ⇌ CMP + H+ + dGDP | cytosol | 2.7.1.48 | 3386 | -
rxn01512_c0: ATP:dTDP phosphotransferase | ATP + dTDP ⇌ ADP + TTP | cytosol | 2.7.4.6 | 2695 | -
rxn01515_c0: dTTP:cytidine 5'-phosphotransferase | TTP + Cytidine → CMP + H+ + dTDP | cytosol | 2.7.1.48 | 3386 | -
rxn01513_c0: ATP:dTMP phosphotransferase | ATP + H+ + dTMP ⇌ ADP + dTDP | cytosol | 2.7.4.12, 2.7.4.13, 2.7.4.9 | 1669 | -
rxn00712_c0: UTP:uridine 5'-phosphotransferase | UTP + Uridine → UDP + H+ + UMP | cytosol | 2.7.1.48 | 3386 | -
rxn00713_c0: GTP:uridine 5'-phosphotransferase | GTP + Uridine → GDP + H+ + UMP | cytosol | 2.7.1.48 | 3386 | -
rxn00709_c0: ATP:uridine 5'-phosphotransferase | ATP + Uridine → ADP + H+ + UMP | cytosol | 2.7.1.48 | 3386 | -
rxn00797_c0: Uridine ribohydrolase | H2O + Uridine ⇌ Uracil + D-Ribose | cytosol | 3.2.2.3, 3.2.2.8 | - | -
rxn00711_c0: UMP:diphosphate phospho-alpha-D-ribosyltransferase | Uracil + PRPP → PPi + H+ + UMP | cytosol | 2.4.2.9 | 2792 | -
rxn16776_c0: uracil,FMNH2:oxygen oxidoreductase (uracil hydroxylating, ring-opening) | O2 + Uracil + FMNH2 → FMN + (2Z)-3-(carbamoylamino)prop-2-eneperoxoic acid | cytosol | 1.14.99.46 | 3356 | -
rxn16794_c0: (Z)-3-ureidoacrylate-peracid amidohydrolase | H2O + (2Z)-3-(carbamoylamino)prop-2-eneperoxoic acid ⇌ H+ + Carbamate + (2Z)-3-aminoprop-2-eneperoxoic acid | cytosol | 3.5.1.-, 3.5.1.110 | 3355 | -
rxn16826_c0: Ureidoacrylate amidohydrolase | H2O + (2Z)-3-(carbamoylamino)prop-2-enoate ⇌ H+ + Carbamate + (2Z)-3-aminoprop-2-enoate | cytosol | 3.5.1.110 | 3355 | -
rxn16828_c0: R09982 | (2Z)-3-aminoprop-2-enoate → (2Z)-3-aminoprop-2-eneperoxoic acid | cytosol | - | 3354 | -
rxn16829_c0: R09983 | H2O + H+ + (2Z)-3-aminoprop-2-enoate → NH3 + 3-Oxopropanoate | cytosol | 3.5.1.- | 3353 | -
rxn16149_c0: 3-hydroxypropionate:NADP+ oxidoreductase | NADP + Hydracrylic acid ⇌ NADPH + H+ + 3-Oxopropanoate | cytosol | 1.1.1.-, 1.1.1.298 | 3352 | -
rxn01366_c0: Uridine:phosphate alpha-D-ribosyltransferase | Phosphate + Uridine ⇌ Uracil + Ribose 1-phosphate | cytosol | 2.4.2.2, 2.4.2.3 | - | -
rxn00719_c0: 5,6-Dihydrouracil:NAD+ oxidoreductase | NAD + Hydrouracil ⇌ NADH + H+ + Uracil | cytosol | 1.3.1.1 | - | -
rxn00720_c0: 5,6-Dihydrouracil:NADP+ oxidoreductase | NADP + Hydrouracil ⇌ NADPH + H+ + Uracil | cytosol | 1.3.1.2 | - | -
rxn01128_c0: dATP:cytidine 5'-phosphotransferase | dATP + Cytidine ⇌ CMP + H+ + dADP | cytosol | 2.7.1.48 | 3386 | -
rxn01672_c0: dCTP aminohydrolase | H2O + H+ + dCTP → NH3 + dUTP | cytosol | 3.5.4.13 | 2404 | -
rxn05289_c0: NADPH:oxidized-thioredoxin oxidoreductase | NADPH + H+ + trdox ⇌ NADP + trdrd | cytosol | 1.6.4.5, 1.8.1.9 | 1761 | -
rxn06075_c0: 2'-Deoxyuridine 5'-diphosphate:oxidized-thioredoxin 2'-oxidoreductase | UDP + trdrd → H2O + dUDP + trdox | cytosol | 1.17.4.1 | 2111 or 2110 | -
rxn00409_c0: ATP:CDP phosphotransferase | ATP + CDP ⇌ ADP + CTP | cytosol | 2.7.4.6 | 2695 | -
rxn00407_c0: CTP aminohydrolase | H2O + CTP + H+ → NH3 + UTP | cytosol | 3.5.4.13 | 2404 | -
rxn00463_c0: Uridine triphosphate pyrophosphohydrolase | H2O + UTP → PPi + 2 H+ + UMP | cytosol | 3.6.1.19, 3.6.1.8 | 775 | -
rxn00412_c0: UTP:L-glutamine amido-ligase (ADP-forming) | H2O + ATP + L-Glutamine + UTP → ADP + Phosphate + L-Glutamate + CTP + 2 H+ | cytosol | 6.3.4.2 | 928 | -
rxn00367_c0: CTP diphosphohydrolase (diphosphate-forming) | H2O + CTP → PPi + CMP + 2 H+ | cytosol | 3.6.1.-, 3.6.1.65, 3.6.1.8 | 775 | -
rxn00410_c0: UTP:ammonia ligase(ADP-forming) | ATP + NH3 + UTP → ADP + Phosphate + CTP + 2 H+ | cytosol | 6.3.4.2 | 928 | -
rxn00368_c0: UTP:cytidine 5'-phosphotransferase | UTP + Cytidine → UDP + CMP + H+ | cytosol | 2.7.1.48 | 3386 | -
rxn00117_c0: ATP:UDP phosphotransferase | ATP + UDP ⇌ ADP + UTP | cytosol | 2.7.4.6 | 2695 | -
rxn00107_c0: ATP:2'-deoxy-5-hydroxymethylcytidine-5'-diphosphate phosphotransferase | ATP + 2'-Deoxy-5-hydroxymethylcytidine-5'-diphosphate → ADP + 2'-Deoxy-5-hydroxymethylcytidine-5'-triphosphate | cytosol | 2.7.4.6 | 2695 | -
rxn01218_c0: 2'-Deoxycytidine 5'-monophosphate phosphohydrolase | H2O + dCMP → Phosphate + Deoxycytidine | cytosol | 3.1.3.-, 3.1.3.5 | 684 or 849 or 498 | -
rxn01800_c0: Deoxycytidine aminohydrolase | H2O + H+ + Deoxycytidine → NH3 + Deoxyuridine | cytosol | 3.5.4.14, 3.5.4.5 | 1839 | -
rxn01518_c0: ATP:deoxyuridine 5'-phosphotransferase | ATP + Deoxyuridine → ADP + H+ + dUMP | cytosol | 2.7.1.21 | 2788 | -
rxn01521_c0: 2'-Deoxyuridine 5'-monophosphate phosphohydrolase | H2O + dUMP → Phosphate + Deoxyuridine | cytosol | 3.1.3.5 | 684 or 849 or 498 | -
rxn01520_c0: 5,10-Methylenetetrahydrofolate:dUMP C-methyltransferase | 5-10-Methylenetetrahydrofolate + dUMP → dTMP + Dihydrofolate | cytosol | 2.1.1.45 | 631 | -
rxn01145_c0: Thymidylate 5'-phosphohydrolase | H2O + dTMP → Phosphate + Thymidine | cytosol | 3.1.3.35, 3.1.3.5 | 684 or 849 or 498 | -
rxn01143_c0: ATP:thymidine 5'-phosphotransferase | ATP + Thymidine → ADP + H+ + dTMP | cytosol | 2.7.1.21 | 2788 | -
rxn01146_c0: thymidine:phosphate deoxy-alpha-D-ribosyltransferase | Phosphate + Thymidine ⇌ Thymine + deoxyribose-1-phosphate | cytosol | 2.4.2.2, 2.4.2.4 | - | -
rxn01362_c0: Orotidine-5'-phosphate:diphosphate phospho-alpha-D-ribosyl-transferase | PRPP + Orotate → PPi + H+ + Orotidylic acid | cytosol | 2.4.2.10 | 3949 | -
rxn00710_c0: orotidine-5'-phosphate carboxy-lyase (UMP-forming) | H+ + Orotidylic acid → CO2 + UMP | cytosol | 4.1.1.23 | 2099 | -
rxn01465_c0: (S)-Dihydroorotate amidohydrolase | H2O + S-Dihydroorotate ⇌ H+ + N-Carbamoyl-L-aspartate | cytosol | 3.5.2.3 | 3628 | -
rxn00363_c0: Cytidine-5'-monophosphate phosphohydrolase | H2O + CMP → Phosphate + Cytidine | cytosol | 3.1.3.5, 3.1.3.91 | 849 or 498 or 684 | -
rxn00369_c0: GTP:cytidine 5'-phosphotransferase | GTP + Cytidine → GDP + CMP + H+ | cytosol | 2.7.1.-, 2.7.1.48 | 3386 | -
rxn00365_c0: ATP:cytidine 5'-phosphotransferase | ATP + Cytidine → ADP + CMP + H+ | cytosol | 2.7.1.-, 2.7.1.213, 2.7.1.48 | 3386 | -
rxn01368_c0: Cytidine aminohydrolase | H2O + H+ + Cytidine → NH3 + Uridine | cytosol | 3.5.4.5 | 1839 | -
rxn00714_c0: P1,P4-bis(5'-uridyl)-tetraphosphate uridylohydrolase | H2O + UppppU → UTP + H+ + UMP | cytosol | 3.6.1.17 | 723 | -
rxn00116_c0: UDP phosphohydrolase | H2O + UDP → Phosphate + 2 H+ + UMP | cytosol | 3.6.1.5, 3.6.1.6 | 476 | -
rxn00414_c0: hydrogen-carbonate:L-glutamine amido-ligase (ADP-forming, carbamate-phosphorylating) | H2O + 2 ATP + L-Glutamine + H2CO3 → 2 ADP + Phosphate + L-Glutamate + 2 H+ + Carbamoylphosphate | cytosol | 6.3.5.5 | 1414 and 1413 | -
rxn01018_c0: Carbamoyl-phosphate:L-aspartate carbamoyltransferase | L-Aspartate + Carbamoylphosphate → Phosphate + H+ + N-Carbamoyl-L-aspartate | cytosol | 2.1.3.2 | 406 | -
rxn00362_c0: Cytidine-5'-monophosphate phosphoribohydrolase | H2O + CMP ⇌ ribose-5-phosphate + Cytosine | cytosol | 3.2.2.10 | 961 | -
rxn00717_c0: Cytosine aminohydrolase | H2O + H+ + Cytosine → NH3 + Uracil | cytosol | 3.5.4.1 | - | -
rxn00654_c0: N-Carbamoyl-beta-alanine amidohydrolase | H2O + 2 H+ + 3-Ureidopropanoate → CO2 + NH3 + beta-Alanine | cytosol | 3.5.1.6 | - | -

Genes: 2105, 2695, 3386, 684, 849, 498, 2099, 3949, 3628, 775, 2788, 476, 2792, 928, 406, 723, 2404, 1414, 1413, 1669, 1839, 961, 2111, 2110, 980, 1761, 631, 3352, 3355, 3354, 3356, 3353